One subsystem of Model Exported from COBRA Toolbox (emilpaulitz/PCM), a genome-scale metabolic model of an organism or community that the file does not name: 5 reactions and 10 genes.

1. protoheme,NADPH---hemoprotein reductase:oxygen oxidoreductase (alpha-methene-oxidizing, hydroxylating), EC 1.14.14.18
   3 O2, oxygen + 5 H+, proton + 3 [Reduced NADPH---hemoprotein reductase] + Heme => 3 H2O, water + 3 [Oxidized NADPH---hemoprotein reductase] + Fe2+ + CO + Biliverdin  (chloroplast)
   Genes: At1g58300 or At1g69720 or At2g26670
   KEGG R00311; MetaNetX MNXR106466
   Note: Imported from aragem model, gpr from Uniprot

2. (3Z)-phytochromobilin:ferredoxin oxidoreductase, EC 1.3.7.4
   4 H+, proton + 2 Reduced ferredoxin + Biliverdin => 2 Oxidized ferredoxin + (3Z)-Phytochromobilin  (chloroplast)
   Genes: At3g09150
   KEGG R03678; MetaNetX MNXR148295
   Note: Evidence and GPR from Uniprot or BRENDA

3. protoheme,reduced ferredoxin:oxygen oxidoreductase (alpha-methene-oxidizing, hydroxylating), EC 1.14.15.20
   3 O2, oxygen + 8 H+, proton + 6 Reduced ferredoxin + Heme => 3 H2O, water + 6 Oxidized ferredoxin + Fe2+ + CO + Biliverdin  (chloroplast)
   Genes: A0ABD1G529 or A0ABD1G539 or A0ABD1G567
   KEGG R11579; MetaNetX MNXR114871
   Note: Imported from aragem model, gpr from Uniprot

4. pheophorbide-a,ferredoxin:oxygen oxidoreductase (biladiene-forming), EC 1.14.15.17
   O2, oxygen + 2 H+, proton + 2 Reduced ferredoxin + Pheophorbide a => 2 Oxidized ferredoxin + Red chlorophyll catabolite  (chloroplast)
   Genes: At3g44880
   KEGG R08921; MetaNetX MNXR150447
   Note: Imported from aragem model, gpr from Uniprot

5. coproporphyrinogen-III:S-adenosyl-L-methionine oxidoreductase(decarboxylating), EC 1.3.98.3
   2 S-Adenosylmethionine + Coproporphyrinogen_III => 2 CO2, carbon dioxide + 2 L-Methionine + Protoporphyrinogen_IX + 2 5'-Deoxyadenosine  (chloroplast)
   Genes: Potri.015G090400 or Potri.012G092900
   Rhea 15425, 15426; KEGG R06895; MetaNetX MNXR190830
   Note: Evidence and GPR from Uniprot or BRENDA

Genes: At1g58300, At1g69720, At2g26670, A0ABD1G529, A0ABD1G539, A0ABD1G567, At3g44880, At3g09150, Potri.015G090400, Potri.012G092900

Subsystem: Porphyrin metabolism